# De Novo Triacylglycerol Biosynthesis TG(16:0/20:4(5Z,8Z,11Z,14Z)/16:0) (SMP0017996, PW018871)

Organism: Homo sapiens
Category: Metabolic

## Reactions
1. NADH + Dihydroxyacetone phosphate + Hydrogen Ion => NAD + Glycerol 3-phosphate; enzyme: Glycerol-3-phosphate dehydrogenase [NAD(+)], cytoplasmic (GPD1)
2. Palmityl-CoA + Glycerol 3-phosphate => Coenzyme A + LPA(16:0/0:0); enzyme: Glycerol-3-phosphate acyltransferase 1, mitochondrial (GPAM)
3. Arachidonyl-CoA + LPA(16:0/0:0) => Coenzyme A + PA(16:0/20:4(5Z,8Z,11Z,14Z)); enzyme: 1-acyl-sn-glycerol-3-phosphate acyltransferase alpha (AGPAT1)
4. Water + PA(16:0/20:4(5Z,8Z,11Z,14Z)) => DG(16:0/20:4(5Z,8Z,11Z,14Z)/0:0) + Phosphate; enzyme: Phosphatidate phosphatase LPIN1 (LPIN1)
5. DG(16:0/20:4(5Z,8Z,11Z,14Z)/0:0) + Palmityl-CoA => Coenzyme A + TG(16:0/20:4(5Z,8Z,11Z,14Z)/16:0); enzyme: Diacylglycerol O-acyltransferase 1 (DGAT1)

## Linked pathways
Glycolysis via Dihydroxyacetone phosphate

## Proteins
Glycerol-3-phosphate acyltransferase 1, mitochondrial (GPAM, Q9HCL2); Glycerol-3-phosphate dehydrogenase [NAD(+)], cytoplasmic (GPD1, P21695); 1-acyl-sn-glycerol-3-phosphate acyltransferase alpha (AGPAT1, Q99943); Diacylglycerol O-acyltransferase 1 (DGAT1, O75907); Phosphatidate phosphatase LPIN1 (LPIN1, Q14693)

## Metabolites
Arachidonyl-CoA; Coenzyme A; DG(16:0/20:4(5Z,8Z,11Z,14Z)/0:0); Dihydroxyacetone phosphate; Glycerol 3-phosphate; Hydrogen Ion; LPA(16:0/0:0); NAD; NADH; PA(16:0/20:4(5Z,8Z,11Z,14Z)); Palmityl-CoA; Phosphate; TG(16:0/20:4(5Z,8Z,11Z,14Z)/16:0); Water

## Description
A triglyceride (TG, triacylglycerol, TAG, or triacylglyceride) is an ester derived from glycerol and three fatty acids. Triglycerides are the main constituents of body fat in humans and other animals, as well as vegetable fat. They are also present in the blood to enable the bidirectional transference of adipose fat and blood glucose from the liver, and are a major component of human skin oils. (Wikipedia) De novo biosynthesis of triglycerides is also known as the phosphatidic acid pathway, and it is mainly associated with the liver and adipose tissue. All membrane-localized enzymes are coloured dark green in the image. First, dihydroxyacetone phosphate (or glycerone phosphate) from glycolysis is used by the cytosolic enzyme glycerol-3-phosphate dehydrogenase [NAD(+)] to synthesize sn-glycerol 3-phosphate. Second, the mitochondrial outer membrane enzyme glycerol-3-phosphate acyltransferase esterifies an acyl-group to the sn-1 position of sn-glycerol 3-phosphate to form 1-acyl-sn-glycerol 3-phosphate (lysophosphatidic acid or LPA). The next three steps are localized to the endoplasmic reticulum membrane. The enzyme 1-acyl-sn-glycerol-3-phosphate acyltransferase converts LPA into phosphatidic acid (1,2-diacyl-sn-glycerol 3-phosphate) by esterifying an acyl-group to the sn-2 position of the glycerol backbone. Next, magnesium-dependent phosphatidate phosphatase catalyzes the conversion of phosphatidic acid into diacylglycerol. Last, the enzyme diacylglycerol O-acyltransferase synthesizes triacylglycerol from diacylglycerol and a fatty acyl-CoA.

## References
PMID 18238778, PMID 21873652, PMID 16214399, PMID 8944226, PMID 24549054, PMID 7772607, PMID 14702039, PMID 17974005